One subsystem of SRR9274852.asm1 (Gibbons-Lab/2021_microbiome_course_data), a genome-scale metabolic model of an organism or community that the file does not name: 3 reactions and 2 genes.
The model file names no subsystems; reactions are grouped by the subsystem or pathway that their identifiers have in BiGG, VMH, KEGG or MetaCyc, so a group may be only a fragment of its pathway.

reaction | equation | compartment | EC | gene rule | PMID
Galactose-6-phosphate isomerase | D-Galactose 6-phosphate <-> D-Tagatose 6-phosphate | cytosol | - | - | -
Galactose 1 phosphate uridylyltransferase | Alpha-D-Galactose 1-phosphate + H+ + UTP <-> Diphosphate + UDPgalactose | cytosol | 2.7.7.10, 2.7.7.64 | k141_43_7 | -
Raffinose galactohydrolase | H2O + Raffinose -> D-Galactose + Sucrose | cytosol | 3.2.1.22 | k141_30_9 | -

Genes: k141_43_7, k141_30_9

Subsystem: Galactose metabolism